Pathway: Peptidoglycan biosynthesis - Salmonella enterica subsp. enterica serovar Enteritidis EC20090531
KEGG pathway senq00550
Organism: Salmonella enterica subsp. enterica serovar Enteritidis EC20090531 (Prokaryotes > Bacteria > Enterobacteria > Salmonella)
The steps and any description are KEGG's general ones. This genome's genes are matched to them by orthology.
Class: Metabolism > Glycan biosynthesis and metabolism

[Reactions]
UDP-N-acetyl-alpha-D-glucosamine => UDP-N-acetyl-3-(1-carboxyvinyl)-D-glucosamine. Phosphoenolpyruvate + UDP-N-acetyl-alpha-D-glucosamine <=> UDP-N-acetyl-3-(1-carboxyvinyl)-D-glucosamine + Orthophosphate (R00660, EC 2.5.1.7). Catalysed by UDP-N-acetylglucosamine 1-carboxyvinyltransferase: AU40_18025.
UDP-N-acetyl-3-(1-carboxyvinyl)-D-glucosamine => UDP-N-acetylmuramate. UDP-N-acetylmuramate + NAD+ <=> UDP-N-acetyl-3-(1-carboxyvinyl)-D-glucosamine + NADH + H+ (R03191, EC 1.3.1.98). Catalysed by UDP-N-acetylmuramate dehydrogenase: AU40_22690.
UDP-N-acetylmuramate => UDP-N-acetylmuramoyl-L-alanine. ATP + UDP-N-acetylmuramate + L-Alanine <=> ADP + Orthophosphate + UDP-N-acetylmuramoyl-L-alanine (R03193, EC 6.3.2.8). Catalysed by UDP-N-acetylmuramate--alanine ligase: AU40_00755.
UDP-N-acetylmuramoyl-L-alanine => UDP-N-acetylmuramoyl-L-alanyl-D-glutamate. ATP + UDP-N-acetylmuramoyl-L-alanine + D-Glutamate <=> ADP + Orthophosphate + UDP-N-acetylmuramoyl-L-alanyl-D-glutamate (R02783, EC 6.3.2.9). Catalysed by UDP-N-acetylmuramoylalanine--D-glutamate ligase: murD (AU40_00740).
UDP-N-acetylmuramoyl-L-alanyl-gamma-D-glutamyl-L-lysine + D-Alanyl-D-alanine => UDPMurNAc(oyl-L-Ala-D-gamma-Glu-L-Lys-D-Ala-D-Ala). ATP + UDP-N-acetylmuramoyl-L-alanyl-gamma-D-glutamyl-L-lysine + D-Alanyl-D-alanine <=> ADP + Orthophosphate + UDPMurNAc(oyl-L-Ala-D-gamma-Glu-L-Lys-D-Ala-D-Ala) (R04573, EC 6.3.2.10). Catalysed by UDP-N-acetylmuramoyl-tripeptide--D-alanyl-D-alanine ligase: murF (AU40_00730).
UDPMurNAc(oyl-L-Ala-D-gamma-Glu-L-Lys-D-Ala-D-Ala) + di-trans,poly-cis-Undecaprenyl phosphate => MurAc(oyl-L-Ala-D-gamma-Glu-L-Lys-D-Ala-D-Ala)-diphospho-undecaprenol. UDPMurNAc(oyl-L-Ala-D-gamma-Glu-L-Lys-D-Ala-D-Ala) + di-trans,poly-cis-Undecaprenyl phosphate <=> UMP + MurAc(oyl-L-Ala-D-gamma-Glu-L-Lys-D-Ala-D-Ala)-diphospho-undecaprenol (R05629, EC 2.7.8.13). Catalysed by phospho-N-acetylmuramoyl-pentapeptide-transferase: mraY (AU40_00735).
MurAc(oyl-L-Ala-D-gamma-Glu-L-Lys-D-Ala-D-Ala)-diphospho-undecaprenol => Undecaprenyl-diphospho-N-acetylmuramoyl-(N-acetylglucosamine)-L-alanyl-gamma-D-glutamyl-L-lysyl-D-alanyl-D-alanine. MurAc(oyl-L-Ala-D-gamma-Glu-L-Lys-D-Ala-D-Ala)-diphospho-undecaprenol + UDP-N-acetyl-alpha-D-glucosamine <=> Undecaprenyl-diphospho-N-acetylmuramoyl-(N-acetylglucosamine)-L-alanyl-gamma-D-glutamyl-L-lysyl-D-alanyl-D-alanine + UDP (R05662, EC 2.4.1.227). Catalysed by UDP-N-acetylglucosamine--N-acetylmuramyl-(pentapeptide) pyrophosphoryl-undecaprenol N-acetylglucosamine transferase: murG (AU40_00750).
UDP-N-acetylmuramoyl-L-alanyl-D-glutamate => UDP-N-acetylmuramoyl-L-alanyl-gamma-D-glutamyl-meso-2,6-diaminopimelate. ATP + UDP-N-acetylmuramoyl-L-alanyl-D-glutamate + meso-2,6-Diaminoheptanedioate <=> ADP + Orthophosphate + UDP-N-acetylmuramoyl-L-alanyl-gamma-D-glutamyl-meso-2,6-diaminopimelate (R02788, EC 6.3.2.13). Catalysed by UDP-N-acetylmuramoyl-L-alanyl-D-glutamate--2,6-diaminopimelate ligase: murE (AU40_00725).
UDP-N-acetylmuramoyl-L-alanyl-gamma-D-glutamyl-meso-2,6-diaminopimelate + D-Alanyl-D-alanine => UDP-N-acetylmuramoyl-L-alanyl-D-glutamyl-6-carboxy-L-lysyl-D-alanyl-D-alanine. ATP + UDP-N-acetylmuramoyl-L-alanyl-gamma-D-glutamyl-meso-2,6-diaminopimelate + D-Alanyl-D-alanine <=> ADP + Orthophosphate + UDP-N-acetylmuramoyl-L-alanyl-D-glutamyl-6-carboxy-L-lysyl-D-alanyl-D-alanine (R04617, EC 6.3.2.10). Catalysed by UDP-N-acetylmuramoyl-tripeptide--D-alanyl-D-alanine ligase: murF.
UDP-N-acetylmuramoyl-L-alanyl-D-glutamyl-6-carboxy-L-lysyl-D-alanyl-D-alanine + di-trans,poly-cis-Undecaprenyl phosphate => Undecaprenyl-diphospho-N-acetylmuramoyl-L-alanyl-D-glutamyl-meso-2,6-diaminopimeloyl-D-alanyl-D-alanine. UDP-N-acetylmuramoyl-L-alanyl-D-glutamyl-6-carboxy-L-lysyl-D-alanyl-D-alanine + di-trans,poly-cis-Undecaprenyl phosphate <=> UMP + Undecaprenyl-diphospho-N-acetylmuramoyl-L-alanyl-D-glutamyl-meso-2,6-diaminopimeloyl-D-alanyl-D-alanine (R05630, EC 2.7.8.13). Catalysed by phospho-N-acetylmuramoyl-pentapeptide-transferase: mraY.
Undecaprenyl-diphospho-N-acetylmuramoyl-L-alanyl-D-glutamyl-meso-2,6-diaminopimeloyl-D-alanyl-D-alanine => Undecaprenyl-diphospho-N-acetylmuramoyl-(N-acetylglucosamine)-L-alanyl-D-glutamyl-meso-2,6-diaminopimeloyl-D-alanyl-D-alanine. Undecaprenyl-diphospho-N-acetylmuramoyl-L-alanyl-D-glutamyl-meso-2,6-diaminopimeloyl-D-alanyl-D-alanine + UDP-N-acetyl-alpha-D-glucosamine <=> Undecaprenyl-diphospho-N-acetylmuramoyl-(N-acetylglucosamine)-L-alanyl-D-glutamyl-meso-2,6-diaminopimeloyl-D-alanyl-D-alanine + UDP (R05032, EC 2.4.1.227). Catalysed by UDP-N-acetylglucosamine--N-acetylmuramyl-(pentapeptide) pyrophosphoryl-undecaprenol N-acetylglucosamine transferase: murG.
UDP-N-acetyl-3-(1-carboxyvinyl)-D-glucosamine => UDP-N-acetylmuramate. UDP-N-acetylmuramate + NADP+ <=> UDP-N-acetyl-3-(1-carboxyvinyl)-D-glucosamine + NADPH + H+ (R03192, EC 1.3.1.98). Catalysed by UDP-N-acetylmuramate dehydrogenase: AU40_22690.
D-Alanine <=> D-Alanyl-D-alanine. ATP + 2 D-Alanine <=> ADP + Orthophosphate + D-Alanyl-D-alanine (R01150, EC 6.3.2.4). Catalysed by D-alanine-D-alanine ligase: ddl (AU40_00760), AU40_02060.
trans,trans-Farnesyl diphosphate => di-trans,poly-cis-Undecaprenyl diphosphate. trans,trans-Farnesyl diphosphate + 8 Isopentenyl diphosphate <=> di-trans,poly-cis-Undecaprenyl diphosphate + 8 Diphosphate (R06447, EC 2.5.1.31). Catalysed by undecaprenyl diphosphate synthase: AU40_01290.
di-trans,poly-cis-Undecaprenyl diphosphate => di-trans,poly-cis-Undecaprenyl phosphate. di-trans,poly-cis-Undecaprenyl diphosphate + H2O <=> di-trans,poly-cis-Undecaprenyl phosphate + Orthophosphate (R05627, EC 3.6.1.27). Catalysed by undecaprenyl-diphosphatase: AU40_17470; undecaprenyl-diphosphatase: AU40_04685.

[Other genes on the map]
mtgA (AU40_18120): monofunctional biosynthetic peptidoglycan transglycosylase [K03814; EC 2.4.99.28]
mrcA (AU40_19085): carboxypeptidase/penicillin-binding protein 1A [K05366; EC 2.4.99.28, 3.4.16.4]
mrcB (AU40_01120): penicillin-binding protein 1B [K05365; EC 2.4.99.28, 3.4.16.4]
AU40_14300: penicillin-binding protein 1C [K05367; EC 2.4.99.28]
AU40_00745: cell division protein FtsW [K03588; EC 2.4.99.28]
AU40_03425: rod shape-determining protein RodA [K05837; EC 2.4.99.28]
AU40_03430: penicillin-binding protein 2 [K05515; EC 3.4.16.4]
AU40_06365: penicillin-binding protein 2 [K05515; EC 3.4.16.4]
AU40_00720: cell division protein FtsI [K03587; EC 3.4.16.4]
AU40_06960: peptidoglycan synthase [K03587; EC 3.4.16.4]
AU40_03410: D-alanyl-D-alanine carboxypeptidase [K07258; EC 3.4.16.4]
AU40_04675: peptidase M15 [K07258; EC 3.4.16.4]
AU40_11650: D-alanyl-D-alanine carboxypeptidase [K07258; EC 3.4.16.4]
AU40_17985: D-alanyl-D-alanine carboxypeptidase [K07259; EC 3.4.16.4, 3.4.21.-]
AU40_13980: serine hydrolase [K21469; EC 3.4.16.4]
